Path2Models BMID000000142622: Cyanoamino acid metabolism
Organism: Mycobacterium tuberculosis RGTB423
10 reactions and 6 genes.
The model assigns no subsystems; reactions are grouped by the KEGG pathway of their KEGG reaction, so a group may be only a fragment of its pathway. Arrows are two-way because the pipeline did not curate directions.

1. 5,10-Methylenetetrahydrofolate:glycine hydroxymethyltransferase, EC 2.1.2.1
   (6R)-5,10-methylenetetrahydrofolate + H2O + glycine ⇌ L-serine + (6S)-5,6,7,8-tetrahydrofolate  (intracellular)
   Genes: MRGA423_00445 or MRGA423_06845 or MRGA423_13750
   KEGG R00945

2. (5-Glutamyl)-peptide:amino-acid 5-glutamyltransferase, EC 2.3.2.2
   H2O + gamma-Glutamyl-beta-cyanoalanine ⇌ H(+) + 3-cyano-L-alaninate + L-glutamate  (intracellular)
   Genes: MRGA423_14920
   KEGG R03970

3. gamma-Glutamyl-beta-aminopropiononitrile amidohydrolase, EC 2.3.2.2
   H2O + gamma-glutamyl-beta-aminopropiononitrile ⇌ β-aminopropionitrile + L-glutamate  (intracellular)
   Genes: MRGA423_14920
   KEGG R03971

4. RXN-5341.c, EC 3.2.1.21
   H2O + linamarin ⇌ beta-D-glucose + 2-hydroxy-2-methylpropanenitrile  (intracellular)
   Genes: MRGA423_01195
   KEGG R10040

5. RXN-9674.c, EC 3.2.1.21
   beta-D-glucose + (2R)-2-hydroxy-2-methylbutanenitrile ⇌ lotaustralin + H2O  (intracellular)
   Genes: MRGA423_01195
   KEGG R10039

6. RXN-9588.c, EC 3.2.1.-, 3.2.1.21
   H2O + dhurrin ⇌ beta-D-glucose + (S)-4-hydroxymandelonitrile  (intracellular)
   Genes: MRGA423_01195
   KEGG R10035

7. amygdalin beta-glucosidase, EC 3.2.1.117, 3.2.1.21
   H2O + (R)-amygdalin ⇌ (R)-prunasin + D-glucopyranose  (intracellular)
   Genes: MRGA423_01195
   KEGG R02985

8. (R)-Prunasin beta-D-glucohydrolase, EC 3.2.1.118, 3.2.1.21
   H2O + (R)-prunasin ⇌ mandelonitrile + D-glucopyranose  (intracellular)
   Genes: MRGA423_01195
   KEGG R02558

9. L-Asparagine amidohydrolase, EC 3.5.1.1, 3.5.1.38, 3.5.5.4
   NH4(+) + L-aspartate(1-) ⇌ L-asparagine zwitterion + H2O  (intracellular)
   Genes: MRGA423_09645
   KEGG R00485

10. L-aspartate:ammonia ligase (AMP-forming), EC 6.3.1.1, 6.3.5.4
   H(+) + diphosphate(3-) + AMP + L-asparagine zwitterion ⇌ NH4(+) + ATP + L-aspartate(1-)  (intracellular)
   Genes: MRGA423_09645
   KEGG R00483